One subsystem of Mada85 (Talon-Jost/SynCom), a genome-scale metabolic model of an organism or community that the file does not name: 96 reactions and 18 genes (part 1 of 2).

reaction | equation | compartment | EC | gene rule | PMID
Butanoate:CoA ligase (AMP-forming) | ATP + CoA + Butyrate => PPi + H+ + AMP + Butyryl-CoA | cytosol | 6.2.1.2, 6.2.1.3 | gnl_DSMZ_unitig_0_quiver_consensus_1211454_1209952 or gnl_DSMZ_unitig_0_quiver_consensus_3286483_3284906 or gnl_DSMZ_unitig_0_quiver_consensus_3289985_3288405 or gnl_DSMZ_unitig_0_quiver_consensus_516706_518142 or gnl_DSMZ_unitig_0_quiver_consensus_912892_911357 | -
Palmitate:CoA ligase (AMP-forming) | ATP + CoA + Palmitate => PPi + H+ + AMP + Palmitoyl-CoA | cytosol | 6.2.1.2, 6.2.1.3 | gnl_DSMZ_unitig_0_quiver_consensus_1211454_1209952 or gnl_DSMZ_unitig_0_quiver_consensus_3286483_3284906 or gnl_DSMZ_unitig_0_quiver_consensus_3289985_3288405 or gnl_DSMZ_unitig_0_quiver_consensus_516706_518142 or gnl_DSMZ_unitig_0_quiver_consensus_912892_911357 | -
FACOAL140(ISO) | ATP + CoA + fa1 => PPi + AMP + fa1coa | cytosol | 6.2.1.2, 6.2.1.3 | gnl_DSMZ_unitig_0_quiver_consensus_1211454_1209952 or gnl_DSMZ_unitig_0_quiver_consensus_3286483_3284906 or gnl_DSMZ_unitig_0_quiver_consensus_3289985_3288405 or gnl_DSMZ_unitig_0_quiver_consensus_516706_518142 or gnl_DSMZ_unitig_0_quiver_consensus_912892_911357 | -
FACOAL150(anteiso) | ATP + CoA + fa4 => PPi + AMP + fa4coa | cytosol | 6.2.1.2, 6.2.1.3 | gnl_DSMZ_unitig_0_quiver_consensus_1211454_1209952 or gnl_DSMZ_unitig_0_quiver_consensus_3286483_3284906 or gnl_DSMZ_unitig_0_quiver_consensus_3289985_3288405 or gnl_DSMZ_unitig_0_quiver_consensus_516706_518142 or gnl_DSMZ_unitig_0_quiver_consensus_912892_911357 | -
FACOAL150(ISO) | ATP + CoA + fa3 => PPi + AMP + fa3coa | cytosol | 6.2.1.2, 6.2.1.3 | gnl_DSMZ_unitig_0_quiver_consensus_1211454_1209952 or gnl_DSMZ_unitig_0_quiver_consensus_3286483_3284906 or gnl_DSMZ_unitig_0_quiver_consensus_3289985_3288405 or gnl_DSMZ_unitig_0_quiver_consensus_516706_518142 or gnl_DSMZ_unitig_0_quiver_consensus_912892_911357 | -
FACOAL160(ISO) | ATP + CoA + fa6 => PPi + AMP + fa6coa | cytosol | 6.2.1.2, 6.2.1.3 | gnl_DSMZ_unitig_0_quiver_consensus_1211454_1209952 or gnl_DSMZ_unitig_0_quiver_consensus_3286483_3284906 or gnl_DSMZ_unitig_0_quiver_consensus_3289985_3288405 or gnl_DSMZ_unitig_0_quiver_consensus_516706_518142 or gnl_DSMZ_unitig_0_quiver_consensus_912892_911357 | -
FACOAL170(anteiso) | ATP + CoA + fa12 => PPi + AMP + fa12coa | cytosol | 6.2.1.2, 6.2.1.3 | gnl_DSMZ_unitig_0_quiver_consensus_1211454_1209952 or gnl_DSMZ_unitig_0_quiver_consensus_3286483_3284906 or gnl_DSMZ_unitig_0_quiver_consensus_3289985_3288405 or gnl_DSMZ_unitig_0_quiver_consensus_516706_518142 or gnl_DSMZ_unitig_0_quiver_consensus_912892_911357 | -
FACOAL170(ISO) | ATP + CoA + fa11 => PPi + AMP + fa11coa | cytosol | 6.2.1.2, 6.2.1.3 | gnl_DSMZ_unitig_0_quiver_consensus_1211454_1209952 or gnl_DSMZ_unitig_0_quiver_consensus_3286483_3284906 or gnl_DSMZ_unitig_0_quiver_consensus_3289985_3288405 or gnl_DSMZ_unitig_0_quiver_consensus_516706_518142 or gnl_DSMZ_unitig_0_quiver_consensus_912892_911357 | -
Dodecanoyl-[acyl-carrier protein]:malonyl-CoA C-acyltransferase(decarboxylating, oxoacyl- and enoyl-reducing) | H+ + NADH + (2E)-Dodecenoyl-[acp] => NAD + Dodecanoyl-ACP | cytosol | 2.3.1.86 | gnl_DSMZ_unitig_0_quiver_consensus_1211454_1209952 or gnl_DSMZ_unitig_0_quiver_consensus_1603439_1601883 or gnl_DSMZ_unitig_0_quiver_consensus_1694749_1694015 or gnl_DSMZ_unitig_0_quiver_consensus_230616_232151 or gnl_DSMZ_unitig_0_quiver_consensus_2468407_2469864 or gnl_DSMZ_unitig_0_quiver_consensus_3286444_3284924 or gnl_DSMZ_unitig_0_quiver_consensus_3290006_3288423 or gnl_DSMZ_unitig_0_quiver_consensus_516676_518130 or gnl_DSMZ_unitig_0_quiver_consensus_912853_911351 | -
dodecanoyl-[acyl-carrier-protein]:malonyl-[acyl-carrier-protein] C-acyltransferase (decarboxylating) | H+ + Dodecanoyl-ACP + Malonyl-acyl-carrierprotein- => CO2 + 3-oxotetradecanoyl-acp + ACP | cytosol | 2.3.1.86 | gnl_DSMZ_unitig_0_quiver_consensus_1211454_1209952 or gnl_DSMZ_unitig_0_quiver_consensus_1603439_1601883 or gnl_DSMZ_unitig_0_quiver_consensus_1950703_1951665 or gnl_DSMZ_unitig_0_quiver_consensus_1952090_1953304 or gnl_DSMZ_unitig_0_quiver_consensus_230616_232151 or gnl_DSMZ_unitig_0_quiver_consensus_2468407_2469864 or gnl_DSMZ_unitig_0_quiver_consensus_3286444_3284924 or gnl_DSMZ_unitig_0_quiver_consensus_3290006_3288423 or gnl_DSMZ_unitig_0_quiver_consensus_516676_518130 or gnl_DSMZ_unitig_0_quiver_consensus_912853_911351 | -
(3R)-3-Hydroxytetradecanoyl-[acyl-carrier-protein]:NADP+ oxidoreductase | NADP + HMA <=> H+ + NADPH + 3-oxotetradecanoyl-acp | cytosol | 2.3.1.86 | gnl_DSMZ_unitig_0_quiver_consensus_1211454_1209952 or gnl_DSMZ_unitig_0_quiver_consensus_1603439_1601883 or gnl_DSMZ_unitig_0_quiver_consensus_230616_232151 or gnl_DSMZ_unitig_0_quiver_consensus_2468407_2469864 or gnl_DSMZ_unitig_0_quiver_consensus_3286444_3284924 or gnl_DSMZ_unitig_0_quiver_consensus_3290006_3288423 or gnl_DSMZ_unitig_0_quiver_consensus_511825_511067 or gnl_DSMZ_unitig_0_quiver_consensus_516676_518130 or gnl_DSMZ_unitig_0_quiver_consensus_912853_911351 | -
Dodecanoyl-[acyl-carrier-protein] hydrolase | H2O + Dodecanoyl-ACP => H+ + ACP + ddca | cytosol | 3.1.2.21 | gnl_DSMZ_unitig_0_quiver_consensus_2976207_2978387 or gnl_DSMZ_unitig_0_quiver_consensus_3016166_3018358 | -
acyl-coenzyme A ligase | ATP + CoA + ddca => PPi + H+ + AMP + Lauroyl-CoA | cytosol | 6.2.1.2, 6.2.1.3 | gnl_DSMZ_unitig_0_quiver_consensus_1211454_1209952 or gnl_DSMZ_unitig_0_quiver_consensus_3286483_3284906 or gnl_DSMZ_unitig_0_quiver_consensus_3289985_3288405 or gnl_DSMZ_unitig_0_quiver_consensus_516706_518142 or gnl_DSMZ_unitig_0_quiver_consensus_912892_911357 | -
(3R)-3-Hydroxybutanoyl-[acyl-carrier-protein] hydro-lyase | (R)-3-Hydroxybutanoyl-[acyl-carrier protein] => H2O + But-2-enoyl-[acyl-carrier protein] | cytosol | 4.2.1.59, 4.2.1.58, 4.2.1.60, 4.2.1.61 | - | -
Butyryl-[acyl-carrier protein]:malonyl-CoA C-acyltransferase(decarboxylating, oxoacyl- and enoyl-reducing) | H+ + NADH + But-2-enoyl-[acyl-carrier protein] => NAD + Butyryl-ACP | cytosol | 2.3.1.86 | gnl_DSMZ_unitig_0_quiver_consensus_1211454_1209952 or gnl_DSMZ_unitig_0_quiver_consensus_1603439_1601883 or gnl_DSMZ_unitig_0_quiver_consensus_1694749_1694015 or gnl_DSMZ_unitig_0_quiver_consensus_230616_232151 or gnl_DSMZ_unitig_0_quiver_consensus_2468407_2469864 or gnl_DSMZ_unitig_0_quiver_consensus_3286444_3284924 or gnl_DSMZ_unitig_0_quiver_consensus_3290006_3288423 or gnl_DSMZ_unitig_0_quiver_consensus_516676_518130 or gnl_DSMZ_unitig_0_quiver_consensus_912853_911351 | -
butyryl-[acyl-carrier protein]:malonyl-[acyl-carrier-protein] C-acyltransferase (decarboxylating) | H+ + Butyryl-ACP + Malonyl-acyl-carrierprotein- => CO2 + 3-Oxohexanoyl-[acp] + ACP | cytosol | 2.3.1.86 | gnl_DSMZ_unitig_0_quiver_consensus_1211454_1209952 or gnl_DSMZ_unitig_0_quiver_consensus_1603439_1601883 or gnl_DSMZ_unitig_0_quiver_consensus_1950703_1951665 or gnl_DSMZ_unitig_0_quiver_consensus_1952090_1953304 or gnl_DSMZ_unitig_0_quiver_consensus_230616_232151 or gnl_DSMZ_unitig_0_quiver_consensus_2468407_2469864 or gnl_DSMZ_unitig_0_quiver_consensus_3286444_3284924 or gnl_DSMZ_unitig_0_quiver_consensus_3290006_3288423 or gnl_DSMZ_unitig_0_quiver_consensus_516676_518130 or gnl_DSMZ_unitig_0_quiver_consensus_912853_911351 | -
(3R)-3-Hydroxyhexanoyl-[acyl-carrier-protein]:NADP+ oxidoreductase | NADP + D-3-Hydroxyhexanoyl-[acp] <=> H+ + NADPH + 3-Oxohexanoyl-[acp] | cytosol | 2.3.1.86 | gnl_DSMZ_unitig_0_quiver_consensus_1211454_1209952 or gnl_DSMZ_unitig_0_quiver_consensus_1603439_1601883 or gnl_DSMZ_unitig_0_quiver_consensus_230616_232151 or gnl_DSMZ_unitig_0_quiver_consensus_2468407_2469864 or gnl_DSMZ_unitig_0_quiver_consensus_3286444_3284924 or gnl_DSMZ_unitig_0_quiver_consensus_3290006_3288423 or gnl_DSMZ_unitig_0_quiver_consensus_511825_511067 or gnl_DSMZ_unitig_0_quiver_consensus_516676_518130 or gnl_DSMZ_unitig_0_quiver_consensus_912853_911351 | -
3-hydroxyacyl-[acyl-carrier-protein] dehydratase (n-C4:0) | (R)-3-Hydroxyacyl-[acyl-carrier protein] <=> H2O + But-2-enoyl-[acyl-carrier protein] | cytosol | 4.2.1.59, 4.2.1.58, 4.2.1.60, 4.2.1.61 | - | -
(3R)-3-Hydroxybutanoyl-[acyl-carrier-protein] hydro-lyase | D-3-Hydroxyhexanoyl-[acp] <=> H2O + (2E)-Hexenoyl-[acp] | cytosol | 2.3.1.86 | gnl_DSMZ_unitig_0_quiver_consensus_1211454_1209952 or gnl_DSMZ_unitig_0_quiver_consensus_1603439_1601883 or gnl_DSMZ_unitig_0_quiver_consensus_230616_232151 or gnl_DSMZ_unitig_0_quiver_consensus_2468407_2469864 or gnl_DSMZ_unitig_0_quiver_consensus_3286444_3284924 or gnl_DSMZ_unitig_0_quiver_consensus_3290006_3288423 or gnl_DSMZ_unitig_0_quiver_consensus_516676_518130 or gnl_DSMZ_unitig_0_quiver_consensus_912853_911351 | -
Hexanoyl-[acyl-carrier protein]:malonyl-CoA C-acyltransferase(decarboxylating, oxoacyl- and enoyl-reducing) | H+ + NADH + (2E)-Hexenoyl-[acp] => NAD + Hexanoyl-ACP | cytosol | 2.3.1.86 | gnl_DSMZ_unitig_0_quiver_consensus_1211454_1209952 or gnl_DSMZ_unitig_0_quiver_consensus_1603439_1601883 or gnl_DSMZ_unitig_0_quiver_consensus_1694749_1694015 or gnl_DSMZ_unitig_0_quiver_consensus_230616_232151 or gnl_DSMZ_unitig_0_quiver_consensus_2468407_2469864 or gnl_DSMZ_unitig_0_quiver_consensus_3286444_3284924 or gnl_DSMZ_unitig_0_quiver_consensus_3290006_3288423 or gnl_DSMZ_unitig_0_quiver_consensus_516676_518130 or gnl_DSMZ_unitig_0_quiver_consensus_912853_911351 | -
hexanoyl-[acyl-carrier protein]:malonyl-[acyl-carrier-protein] C-acyltransferase (decarboxylating) | H+ + Hexanoyl-ACP + Malonyl-acyl-carrierprotein- => CO2 + 3-oxooctanoyl-acp + ACP | cytosol | 2.3.1.86 | gnl_DSMZ_unitig_0_quiver_consensus_1211454_1209952 or gnl_DSMZ_unitig_0_quiver_consensus_1603439_1601883 or gnl_DSMZ_unitig_0_quiver_consensus_1950703_1951665 or gnl_DSMZ_unitig_0_quiver_consensus_1952090_1953304 or gnl_DSMZ_unitig_0_quiver_consensus_230616_232151 or gnl_DSMZ_unitig_0_quiver_consensus_2468407_2469864 or gnl_DSMZ_unitig_0_quiver_consensus_3286444_3284924 or gnl_DSMZ_unitig_0_quiver_consensus_3290006_3288423 or gnl_DSMZ_unitig_0_quiver_consensus_516676_518130 or gnl_DSMZ_unitig_0_quiver_consensus_912853_911351 | -
(3R)-3-Hydroxyoctanoyl-[acyl-carrier-protein]:NADP+ oxidoreductase | NADP + (R)-3-Hydroxyoctanoyl-[acyl-carrier protein] <=> H+ + NADPH + 3-oxooctanoyl-acp | cytosol | 2.3.1.86 | gnl_DSMZ_unitig_0_quiver_consensus_1211454_1209952 or gnl_DSMZ_unitig_0_quiver_consensus_1603439_1601883 or gnl_DSMZ_unitig_0_quiver_consensus_230616_232151 or gnl_DSMZ_unitig_0_quiver_consensus_2468407_2469864 or gnl_DSMZ_unitig_0_quiver_consensus_3286444_3284924 or gnl_DSMZ_unitig_0_quiver_consensus_3290006_3288423 or gnl_DSMZ_unitig_0_quiver_consensus_511825_511067 or gnl_DSMZ_unitig_0_quiver_consensus_516676_518130 or gnl_DSMZ_unitig_0_quiver_consensus_912853_911351 | -
(3R)-3-Hydroxypalmitoyl-[acyl-carrier-protein] hydro-lyase | R-3-hydroxypalmitoyl-acyl-carrierprotein- <=> H2O + (2E)-Hexadecenoyl-[acp] | cytosol | 2.3.1.86 | gnl_DSMZ_unitig_0_quiver_consensus_1211454_1209952 or gnl_DSMZ_unitig_0_quiver_consensus_1603439_1601883 or gnl_DSMZ_unitig_0_quiver_consensus_230616_232151 or gnl_DSMZ_unitig_0_quiver_consensus_2468407_2469864 or gnl_DSMZ_unitig_0_quiver_consensus_3286444_3284924 or gnl_DSMZ_unitig_0_quiver_consensus_3290006_3288423 or gnl_DSMZ_unitig_0_quiver_consensus_516676_518130 or gnl_DSMZ_unitig_0_quiver_consensus_912853_911351 | -
Hexadecanoyl-[acyl-carrier protein]:malonyl-CoA C-acyltransferase(decarboxylating, oxoacyl- and enoyl-reducing) | H+ + NADH + (2E)-Hexadecenoyl-[acp] => NAD + hexadecanoyl-acp | cytosol | 2.3.1.86 | gnl_DSMZ_unitig_0_quiver_consensus_1211454_1209952 or gnl_DSMZ_unitig_0_quiver_consensus_1603439_1601883 or gnl_DSMZ_unitig_0_quiver_consensus_1694749_1694015 or gnl_DSMZ_unitig_0_quiver_consensus_230616_232151 or gnl_DSMZ_unitig_0_quiver_consensus_2468407_2469864 or gnl_DSMZ_unitig_0_quiver_consensus_3286444_3284924 or gnl_DSMZ_unitig_0_quiver_consensus_3290006_3288423 or gnl_DSMZ_unitig_0_quiver_consensus_516676_518130 or gnl_DSMZ_unitig_0_quiver_consensus_912853_911351 | -
trans hexadecenoyl-[acp] reductase | H+ + NADH + (2E)-Hexadecenoyl-[acp] => NAD + Palmitoyl-ACP | cytosol | 1.3.1.9 | gnl_DSMZ_unitig_0_quiver_consensus_1694749_1694015 | -
3-oxoacyl-[acyl-carrier-protein] synthase (n-C18:0) | H+ + Malonyl-acyl-carrierprotein- + Palmitoyl-ACP => CO2 + ACP + 3-Oxooctadecanoyl-[acyl-carrier protein] | cytosol | 2.3.1.179, 2.3.1.41 | gnl_DSMZ_unitig_0_quiver_consensus_1952090_1953304 | -
3-oxoacyl-[acyl-carrier-protein] reductase (n-C18:0) | H+ + NADPH + 3-Oxooctadecanoyl-[acyl-carrier protein] <=> NADP + R-3-Hydroxyoctadecanoyl-acyl-carrierprotein- | cytosol | 1.1.1.100 | gnl_DSMZ_unitig_0_quiver_consensus_511825_511067 | -
3-hydroxyacyl-[acyl-carrier-protein] dehydratase (n-C18:0) | R-3-Hydroxyoctadecanoyl-acyl-carrierprotein- => H2O + trans-octadec-2-enoyl-[acyl-carrier protein] | cytosol | 4.2.1.59, 4.2.1.58, 4.2.1.60, 4.2.1.61 | - | -
(3R)-3-Hydroxybutanoyl-[acyl-carrier-protein] hydro-lyase | (R)-3-Hydroxyoctanoyl-[acyl-carrier protein] => H2O + (2E)-Octenoyl-[acp] | cytosol | 2.3.1.86 | gnl_DSMZ_unitig_0_quiver_consensus_1211454_1209952 or gnl_DSMZ_unitig_0_quiver_consensus_1603439_1601883 or gnl_DSMZ_unitig_0_quiver_consensus_230616_232151 or gnl_DSMZ_unitig_0_quiver_consensus_2468407_2469864 or gnl_DSMZ_unitig_0_quiver_consensus_3286444_3284924 or gnl_DSMZ_unitig_0_quiver_consensus_3290006_3288423 or gnl_DSMZ_unitig_0_quiver_consensus_516676_518130 or gnl_DSMZ_unitig_0_quiver_consensus_912853_911351 | -
Octanoyl-[acyl-carrier protein]:malonyl-CoA C-acyltransferase(decarboxylating, oxoacyl- and enoyl-reducing) | H+ + NADH + (2E)-Octenoyl-[acp] => NAD + Octanoyl-ACP | cytosol | 2.3.1.86 | gnl_DSMZ_unitig_0_quiver_consensus_1211454_1209952 or gnl_DSMZ_unitig_0_quiver_consensus_1603439_1601883 or gnl_DSMZ_unitig_0_quiver_consensus_1694749_1694015 or gnl_DSMZ_unitig_0_quiver_consensus_230616_232151 or gnl_DSMZ_unitig_0_quiver_consensus_2468407_2469864 or gnl_DSMZ_unitig_0_quiver_consensus_3286444_3284924 or gnl_DSMZ_unitig_0_quiver_consensus_3290006_3288423 or gnl_DSMZ_unitig_0_quiver_consensus_516676_518130 or gnl_DSMZ_unitig_0_quiver_consensus_912853_911351 | -
Octanoyl-[acyl-carrier protein]:malonyl-[acyl-carrier-protein] C-acyltransferase (decarboxylating) | H+ + Octanoyl-ACP + Malonyl-acyl-carrierprotein- => CO2 + 3-oxodecanoyl-acp + ACP | cytosol | 2.3.1.86 | gnl_DSMZ_unitig_0_quiver_consensus_1211454_1209952 or gnl_DSMZ_unitig_0_quiver_consensus_1603439_1601883 or gnl_DSMZ_unitig_0_quiver_consensus_1950703_1951665 or gnl_DSMZ_unitig_0_quiver_consensus_1952090_1953304 or gnl_DSMZ_unitig_0_quiver_consensus_230616_232151 or gnl_DSMZ_unitig_0_quiver_consensus_2468407_2469864 or gnl_DSMZ_unitig_0_quiver_consensus_3286444_3284924 or gnl_DSMZ_unitig_0_quiver_consensus_3290006_3288423 or gnl_DSMZ_unitig_0_quiver_consensus_516676_518130 or gnl_DSMZ_unitig_0_quiver_consensus_912853_911351 | -
(3R)-3-Hydroxydecanoyl-[acyl-carrier-protein]:NADP+ oxidoreductase | H+ + NADPH + 3-oxodecanoyl-acp => NADP + (R)-3-Hydroxydecanoyl-[acyl-carrier protein] | cytosol | 2.3.1.86 | gnl_DSMZ_unitig_0_quiver_consensus_1211454_1209952 or gnl_DSMZ_unitig_0_quiver_consensus_1603439_1601883 or gnl_DSMZ_unitig_0_quiver_consensus_230616_232151 or gnl_DSMZ_unitig_0_quiver_consensus_2468407_2469864 or gnl_DSMZ_unitig_0_quiver_consensus_3286444_3284924 or gnl_DSMZ_unitig_0_quiver_consensus_3290006_3288423 or gnl_DSMZ_unitig_0_quiver_consensus_511825_511067 or gnl_DSMZ_unitig_0_quiver_consensus_516676_518130 or gnl_DSMZ_unitig_0_quiver_consensus_912853_911351 | -
(3R)-3-Hydroxybutanoyl-[acyl-carrier-protein] hydro-lyase | (R)-3-Hydroxydecanoyl-[acyl-carrier protein] <=> H2O + (2E)-Decenoyl-[acp] | cytosol | 2.3.1.86 | gnl_DSMZ_unitig_0_quiver_consensus_1211454_1209952 or gnl_DSMZ_unitig_0_quiver_consensus_1603439_1601883 or gnl_DSMZ_unitig_0_quiver_consensus_230616_232151 or gnl_DSMZ_unitig_0_quiver_consensus_2468407_2469864 or gnl_DSMZ_unitig_0_quiver_consensus_3286444_3284924 or gnl_DSMZ_unitig_0_quiver_consensus_3290006_3288423 or gnl_DSMZ_unitig_0_quiver_consensus_516676_518130 or gnl_DSMZ_unitig_0_quiver_consensus_912853_911351 | -
Decanoyl-[acyl-carrier protein]:malonyl-CoA C-acyltransferase(decarboxylating, oxoacyl- and enoyl-reducing) | H+ + NADH + (2E)-Decenoyl-[acp] => NAD + Decanoyl-ACP | cytosol | 2.3.1.86 | gnl_DSMZ_unitig_0_quiver_consensus_1211454_1209952 or gnl_DSMZ_unitig_0_quiver_consensus_1603439_1601883 or gnl_DSMZ_unitig_0_quiver_consensus_1694749_1694015 or gnl_DSMZ_unitig_0_quiver_consensus_230616_232151 or gnl_DSMZ_unitig_0_quiver_consensus_2468407_2469864 or gnl_DSMZ_unitig_0_quiver_consensus_3286444_3284924 or gnl_DSMZ_unitig_0_quiver_consensus_3290006_3288423 or gnl_DSMZ_unitig_0_quiver_consensus_516676_518130 or gnl_DSMZ_unitig_0_quiver_consensus_912853_911351 | -
Decanoyl-[acyl-carrier protein]:malonyl-[acyl-carrier-protein] C-acyltransferase (decarboxylating) | H+ + Decanoyl-ACP + Malonyl-acyl-carrierprotein- => CO2 + 3-oxododecanoyl-acp + ACP | cytosol | 2.3.1.86 | gnl_DSMZ_unitig_0_quiver_consensus_1211454_1209952 or gnl_DSMZ_unitig_0_quiver_consensus_1603439_1601883 or gnl_DSMZ_unitig_0_quiver_consensus_1950703_1951665 or gnl_DSMZ_unitig_0_quiver_consensus_1952090_1953304 or gnl_DSMZ_unitig_0_quiver_consensus_230616_232151 or gnl_DSMZ_unitig_0_quiver_consensus_2468407_2469864 or gnl_DSMZ_unitig_0_quiver_consensus_3286444_3284924 or gnl_DSMZ_unitig_0_quiver_consensus_3290006_3288423 or gnl_DSMZ_unitig_0_quiver_consensus_516676_518130 or gnl_DSMZ_unitig_0_quiver_consensus_912853_911351 | -
(3R)-3-Hydroxydodecanoyl-[acyl-carrier-protein]:NADP+ oxidoreductase | NADP + D-3-Hydroxydodecanoyl-[acp] <=> H+ + NADPH + 3-oxododecanoyl-acp | cytosol | 2.3.1.86 | gnl_DSMZ_unitig_0_quiver_consensus_1211454_1209952 or gnl_DSMZ_unitig_0_quiver_consensus_1603439_1601883 or gnl_DSMZ_unitig_0_quiver_consensus_230616_232151 or gnl_DSMZ_unitig_0_quiver_consensus_2468407_2469864 or gnl_DSMZ_unitig_0_quiver_consensus_3286444_3284924 or gnl_DSMZ_unitig_0_quiver_consensus_3290006_3288423 or gnl_DSMZ_unitig_0_quiver_consensus_511825_511067 or gnl_DSMZ_unitig_0_quiver_consensus_516676_518130 or gnl_DSMZ_unitig_0_quiver_consensus_912853_911351 | -
fatty-acyl-ACP hydrolase | H2O + Decanoyl-ACP => H+ + ACP + Decanoate | cytosol | 3.1.2.14 | - | -
fatty-acid--CoA ligase (decanoate), peroxisomal | ATP + CoA + Decanoate => PPi + H+ + AMP + Decanoyl-CoA | cytosol | 6.2.1.2, 6.2.1.3 | gnl_DSMZ_unitig_0_quiver_consensus_1211454_1209952 or gnl_DSMZ_unitig_0_quiver_consensus_3286483_3284906 or gnl_DSMZ_unitig_0_quiver_consensus_3289985_3288405 or gnl_DSMZ_unitig_0_quiver_consensus_516706_518142 or gnl_DSMZ_unitig_0_quiver_consensus_912892_911357 | -
fatty-acyl-ACP hydrolase | H2O + Octanoyl-ACP => H+ + ACP + octanoate | cytosol | 3.1.2.14 | - | -
octanoyl-CoA ligase | ATP + CoA + octanoate => PPi + H+ + AMP + Octanoyl-CoA | cytosol | 6.2.1.2, 6.2.1.3 | gnl_DSMZ_unitig_0_quiver_consensus_1211454_1209952 or gnl_DSMZ_unitig_0_quiver_consensus_3286483_3284906 or gnl_DSMZ_unitig_0_quiver_consensus_3289985_3288405 or gnl_DSMZ_unitig_0_quiver_consensus_516706_518142 or gnl_DSMZ_unitig_0_quiver_consensus_912892_911357 | -
(3R)-3-Hydroxypalmitoyl-[acyl-carrier-protein] hydro-lyase | HMA <=> H2O + (2E)-Tetradecenoyl-[acp] | cytosol | 2.3.1.86 | gnl_DSMZ_unitig_0_quiver_consensus_1211454_1209952 or gnl_DSMZ_unitig_0_quiver_consensus_1603439_1601883 or gnl_DSMZ_unitig_0_quiver_consensus_230616_232151 or gnl_DSMZ_unitig_0_quiver_consensus_2468407_2469864 or gnl_DSMZ_unitig_0_quiver_consensus_3286444_3284924 or gnl_DSMZ_unitig_0_quiver_consensus_3290006_3288423 or gnl_DSMZ_unitig_0_quiver_consensus_516676_518130 or gnl_DSMZ_unitig_0_quiver_consensus_912853_911351 | -
Tetradecanoyl-[acyl-carrier protein]:malonyl-CoA C-acyltransferase(decarboxylating, oxoacyl- and enoyl-reducing) | H+ + NADH + (2E)-Tetradecenoyl-[acp] => NAD + Myristoyl-ACP | cytosol | 2.3.1.86 | gnl_DSMZ_unitig_0_quiver_consensus_1211454_1209952 or gnl_DSMZ_unitig_0_quiver_consensus_1603439_1601883 or gnl_DSMZ_unitig_0_quiver_consensus_1694749_1694015 or gnl_DSMZ_unitig_0_quiver_consensus_230616_232151 or gnl_DSMZ_unitig_0_quiver_consensus_2468407_2469864 or gnl_DSMZ_unitig_0_quiver_consensus_3286444_3284924 or gnl_DSMZ_unitig_0_quiver_consensus_3290006_3288423 or gnl_DSMZ_unitig_0_quiver_consensus_516676_518130 or gnl_DSMZ_unitig_0_quiver_consensus_912853_911351 | -

Subsystem: palmitate biosynthesis II (type II fatty acid synthase)